# Glycine, serine and threonine metabolism - Agrococcus sp. SCSIO52902
KEGG pathway agri00260
Organism: Agrococcus sp. SCSIO52902
The steps and any description are KEGG's general ones. This genome's genes are matched to them by orthology.
Only part of this genome's gene assignments is listed here.
Class: Metabolism > Amino acid metabolism

Serine is derived from 3-phospho-D-glycerate, an intermediate of glycolysis, and glycine is derived from serine. Threonine is an essential amino acid, which animals cannot synthesize. In bacteria and plants, threonine is derived from aspartate.

Reactions
- Sarcosine => Glycine. Sarcosine + H2O + Oxygen <=> Glycine + Formaldehyde + Hydrogen peroxide (R00610, EC 1.5.3.1). Catalysed by sarcosine oxidase: solA (MU522_05900).
- L-Serine => Pyruvate. L-Serine <=> Pyruvate + Ammonia (R00220, EC 4.3.1.19). Catalysed by threonine dehydratase: ilvA (MU522_01425).
- [Protein]-S8-aminomethyldihydrolipoyllysine + Tetrahydrofolate <=> Dihydrolipoylprotein + 5,10-Methylenetetrahydrofolate + Ammonia (R04125, EC 2.1.2.10). Catalysed by glycine cleavage system T protein (aminomethyltransferase): gcvT (MU522_00680).
- L-Threonine => 2-Oxobutanoate. L-Threonine <=> 2-Oxobutanoate + Ammonia (R00996, EC 4.3.1.19). Catalysed by threonine dehydratase: ilvA.
